Glyoxylate and dicarboxylate metabolism in Capnocytophaga cynodegmi
Subsystem of 28189.7 (emmamglass/PATHGENN), a genome-scale metabolic model of Capnocytophaga cynodegmi. It holds 3 reactions and 7 genes.
The model file names no subsystems; reactions are grouped by the subsystem or pathway that their identifiers have in BiGG, VMH, KEGG or MetaCyc, so a group may be only a fragment of its pathway.
Identifiers like ccyn:CGC48_04730 are KEGG genes, often of other species, which seem to stand in for this genome's matching genes.

1. 2-Keto-4-Hydroxyglutaric Aldolase, EC 4.1.3.16, 4.1.3.42
   4-Hydroxy-2-oxoglutarate <=> Glyoxalate + Pyruvate  (cytosol)
   Genes: ccyn:CGC48_04730

2. Aminomethyltransferase, EC 1.4.4.2, 1.8.1.4, 2.1.2.10
   Tetrahydrofolate + NAD + Glycine <=> 5-10-Methylenetetrahydrofolate + NADH + CO2 + NH3  (cytosol)
   Genes: ccyn:CGC48_04895 or ccyn:CGC48_09075 or ccyn:CGC48_01310 or ccyn:CGC48_02570 or ccyn:CGC48_00480

3. CAT, EC 1.11.1.21, 1.11.1.6
   2 H2O2 => 2 H2O + O2  (cytosol)
   Genes: ccyn:CGC48_10235

Genes: ccyn:CGC48_04730, ccyn:CGC48_04895, ccyn:CGC48_09075, ccyn:CGC48_01310, ccyn:CGC48_02570, ccyn:CGC48_00480, ccyn:CGC48_10235